A KEGG organism pathway
Organism: Staphylococcus aureus subsp. aureus TW20 (MRSA) (Prokaryotes > Bacteria > Bacilli > Staphylococcus)
Genes are placed on KEGG's reference pathway by orthology. The organism may not use every step.

Reaction sequence 1
Step 1: 5-Phospho-alpha-D-ribose 1-diphosphate + L-Glutamine => 5-Phosphoribosylamine. 5-Phosphoribosylamine + Diphosphate + L-Glutamate <=> L-Glutamine + 5-Phospho-alpha-D-ribose 1-diphosphate + H2O (R01072, EC 2.4.2.14). Catalysed by amidophosphoribosyltransferase: purF (SATW20_10660).
Step 2: 5-Phosphoribosylamine => 5'-Phosphoribosylglycinamide. ATP + 5-Phosphoribosylamine + Glycine <=> ADP + Orthophosphate + 5'-Phosphoribosylglycinamide (R04144, EC 6.3.4.13). Catalysed by phosphoribosylamine---glycine ligase: purD (SATW20_10700).
Step 3: 5'-Phosphoribosylglycinamide => 5'-Phosphoribosyl-N-formylglycinamide. 10-Formyltetrahydrofolate + 5'-Phosphoribosylglycinamide <=> Tetrahydrofolate + 5'-Phosphoribosyl-N-formylglycinamide (R04325, EC 2.1.2.2). Catalysed by phosphoribosylglycinamide formyltransferase 1: purN (SATW20_10680).
Step 4: 5'-Phosphoribosyl-N-formylglycinamide => 2-(Formamido)-N1-(5'-phosphoribosyl)acetamidine. ATP + 5'-Phosphoribosyl-N-formylglycinamide + L-Glutamine + H2O <=> ADP + Orthophosphate + 2-(Formamido)-N1-(5'-phosphoribosyl)acetamidine + L-Glutamate (R04463, EC 6.3.5.3). Catalysed by phosphoribosylformylglycinamidine synthase subunit PurS: SATW20_10630; phosphoribosylformylglycinamidine synthase subunit PurQ / glutaminase: purQ (SATW20_10640); phosphoribosylformylglycinamidine synthase subunit PurL: purL (SATW20_10650).
Step 5: 2-(Formamido)-N1-(5'-phosphoribosyl)acetamidine => Aminoimidazole ribotide. ATP + 2-(Formamido)-N1-(5'-phosphoribosyl)acetamidine <=> ADP + Orthophosphate + Aminoimidazole ribotide (R04208, EC 6.3.3.1). Catalysed by phosphoribosylformylglycinamidine cyclo-ligase: purM (SATW20_10670).
Step 6: Aminoimidazole ribotide => 5-Carboxyamino-1-(5-phospho-D-ribosyl)imidazole. ATP + Aminoimidazole ribotide + HCO3- <=> ADP + Orthophosphate + 5-Carboxyamino-1-(5-phospho-D-ribosyl)imidazole (R07404, EC 6.3.4.18). Catalysed by 5-(carboxyamino)imidazole ribonucleotide synthase: purK (SATW20_10610).
Step 7: 5-Carboxyamino-1-(5-phospho-D-ribosyl)imidazole <=> 1-(5-Phospho-D-ribosyl)-5-amino-4-imidazolecarboxylate (R07405, EC 5.4.99.18). Catalysed by 5-(carboxyamino)imidazole ribonucleotide mutase: purE (SATW20_10600).
Step 8: 1-(5-Phospho-D-ribosyl)-5-amino-4-imidazolecarboxylate <=> 1-(5'-Phosphoribosyl)-5-amino-4-(N-succinocarboxamide)-imidazole. ATP + 1-(5-Phospho-D-ribosyl)-5-amino-4-imidazolecarboxylate + L-Aspartate <=> ADP + Orthophosphate + 1-(5'-Phosphoribosyl)-5-amino-4-(N-succinocarboxamide)-imidazole (R04591, EC 6.3.2.6). Catalysed by phosphoribosylaminoimidazole-succinocarboxamide synthase: purC (SATW20_10620).
Step 9: 1-(5'-Phosphoribosyl)-5-amino-4-(N-succinocarboxamide)-imidazole <=> 1-(5'-Phosphoribosyl)-5-amino-4-imidazolecarboxamide. 1-(5'-Phosphoribosyl)-5-amino-4-(N-succinocarboxamide)-imidazole <=> Fumarate + 1-(5'-Phosphoribosyl)-5-amino-4-imidazolecarboxamide (R04559, EC 4.3.2.2). Catalysed by adenylosuccinate lyase: purB (SATW20_19030).
Step 10: 1-(5'-Phosphoribosyl)-5-amino-4-imidazolecarboxamide => 1-(5'-Phosphoribosyl)-5-formamido-4-imidazolecarboxamide. 10-Formyltetrahydrofolate + 1-(5'-Phosphoribosyl)-5-amino-4-imidazolecarboxamide <=> Tetrahydrofolate + 1-(5'-Phosphoribosyl)-5-formamido-4-imidazolecarboxamide (R04560, EC 2.1.2.3). Catalysed by phosphoribosylaminoimidazolecarboxamide formyltransferase / IMP cyclohydrolase: purH (SATW20_10690).
Step 11: 1-(5'-Phosphoribosyl)-5-formamido-4-imidazolecarboxamide <=> IMP. IMP + H2O <=> 1-(5'-Phosphoribosyl)-5-formamido-4-imidazolecarboxamide (R01127, EC 3.5.4.10). Catalysed by phosphoribosylaminoimidazolecarboxamide formyltransferase / IMP cyclohydrolase: purH.

Reaction sequence 2
Step 1: IMP => Xanthosine 5'-phosphate. IMP + NAD+ + H2O <=> Xanthosine 5'-phosphate + NADH + H+ (R01130, EC 1.1.1.205). Catalysed by IMP dehydrogenase: guaB (SATW20_04560).
Step 2: Xanthosine 5'-phosphate => GMP. ATP + Xanthosine 5'-phosphate + Ammonia <=> AMP + Diphosphate + GMP (R01230, EC 6.3.5.2). Catalysed by GMP synthase (glutamine-hydrolysing): guaA (SATW20_04570). Alternatively: ATP + Xanthosine 5'-phosphate + L-Glutamine + H2O <=> AMP + Diphosphate + GMP + L-Glutamate (R01231, EC 6.3.5.2). Catalysed by GMP synthase (glutamine-hydrolysing): guaA.
Step 3: GMP <=> GDP. ATP + GMP <=> ADP + GDP (R00332, EC 2.7.4.8). Catalysed by guanylate kinase: gmk (SATW20_12030).
Step 4: GDP <=> GTP. ATP + GDP <=> ADP + GTP (R00330, EC 2.7.4.6). Catalysed by nucleoside-diphosphate kinase: ndk (SATW20_14660).

Reaction sequence 3
Step 1: IMP => N6-(1,2-Dicarboxyethyl)-AMP. GTP + IMP + L-Aspartate <=> GDP + Orthophosphate + N6-(1,2-Dicarboxyethyl)-AMP (R01135, EC 6.3.4.4). Catalysed by adenylosuccinate synthase: purA (SATW20_00170).
Step 2: N6-(1,2-Dicarboxyethyl)-AMP => AMP. N6-(1,2-Dicarboxyethyl)-AMP <=> Fumarate + AMP (R01083, EC 4.3.2.2). Catalysed by adenylosuccinate lyase: purB.
Step 3: AMP <=> ADP. ATP + AMP <=> 2 ADP (R00127, EC 2.7.4.3). Catalysed by adenylate kinase: adk (SATW20_23630).
Step 4: ADP <=> ATP. ATP + NDP <=> ADP + Nucleoside triphosphate (R00331, EC 2.7.4.6). Catalysed by nucleoside-diphosphate kinase: ndk.

Reaction sequence 4
Step 1: ADP => dADP. dADP + Thioredoxin disulfide + H2O <=> Thioredoxin + ADP (R02017, EC 1.17.4.1). Catalysed by ribonucleoside-diphosphate reductase alpha chain: rir1 (SATW20_08060), SATW20_20390; ribonucleoside-diphosphate reductase beta chain: rir2 (SATW20_08070), SATW20_20380.
Step 2: dADP <=> dATP. ATP + dADP <=> ADP + dATP (R01137, EC 2.7.4.6). Catalysed by nucleoside-diphosphate kinase: ndk.
Step 3: New starting compound: GDP => dGDP. dGDP + Thioredoxin disulfide + H2O <=> GDP + Thioredoxin (R02019, EC 1.17.4.1). Catalysed by ribonucleoside-diphosphate reductase alpha chain: rir1, SATW20_20390; ribonucleoside-diphosphate reductase beta chain: rir2, SATW20_20380.
Step 4: dGDP <=> dGTP. ATP + dGDP <=> ADP + dGTP (R01857, EC 2.7.4.6). Catalysed by nucleoside-diphosphate kinase: ndk.
Step 5: New starting compound: CDP => dCDP. dCDP + Thioredoxin disulfide + H2O <=> Thioredoxin + CDP (R02024, EC 1.17.4.1). Catalysed by ribonucleoside-diphosphate reductase alpha chain: rir1, SATW20_20390; ribonucleoside-diphosphate reductase beta chain: rir2, SATW20_20380.
Step 6: dCDP => dCTP. ATP + dCDP <=> ADP + dCTP (R02326, EC 2.7.4.6). Catalysed by nucleoside-diphosphate kinase: ndk.
Step 7: New starting compound: UDP => dUDP. dUDP + Thioredoxin disulfide + H2O <=> Thioredoxin + UDP (R02018, EC 1.17.4.1). Catalysed by ribonucleoside-diphosphate reductase alpha chain: rir1, SATW20_20390; ribonucleoside-diphosphate reductase beta chain: rir2, SATW20_20380.
Step 8: dUDP => dUTP. ATP + dUDP <=> ADP + dUTP (R02331, EC 2.7.4.6). Catalysed by nucleoside-diphosphate kinase: ndk.

Further reactions
- Adenosine => Inosine. Adenosine + H2O <=> Inosine + Ammonia (R01560, EC 3.5.4.4). Catalysed by purine-nucleoside/S-methyl-5'-thioadenosine phosphorylase / adenosine deaminase: SATW20_11810.
- Inosine <=> Hypoxanthine. Inosine + Orthophosphate <=> Hypoxanthine + alpha-D-Ribose 1-phosphate (R01863, EC 2.4.2.1). Catalysed by purine-nucleoside phosphorylase: deoD1 (SATW20_01470), deoD2 (SATW20_22760); purine-nucleoside/S-methyl-5'-thioadenosine phosphorylase / adenosine deaminase: SATW20_11810.
- Guanosine <=> Guanine. Guanosine + Orthophosphate <=> Guanine + alpha-D-Ribose 1-phosphate (R02147, EC 2.4.2.1). Catalysed by purine-nucleoside phosphorylase: deoD1, deoD2; purine-nucleoside/S-methyl-5'-thioadenosine phosphorylase / adenosine deaminase: SATW20_11810.
- D-Ribose 5-phosphate => 5-Phospho-alpha-D-ribose 1-diphosphate. ATP + D-Ribose 5-phosphate <=> AMP + 5-Phospho-alpha-D-ribose 1-diphosphate (R01049, EC 2.7.6.1). Catalysed by ribose-phosphate pyrophosphokinase: prs (SATW20_05680).
- 1-(5'-Phosphoribosyl)-5-amino-4-imidazolecarboxamide <=> 5-Amino-4-imidazolecarboxyamide. 1-(5'-Phosphoribosyl)-5-amino-4-imidazolecarboxamide + Diphosphate <=> 5-Amino-4-imidazolecarboxyamide + 5-Phospho-alpha-D-ribose 1-diphosphate (R04378, EC 2.4.2.7). Catalysed by adenine phosphoribosyltransferase: apt (SATW20_16290).
- Hypoxanthine => IMP. IMP + Diphosphate <=> Hypoxanthine + 5-Phospho-alpha-D-ribose 1-diphosphate (R01132, EC 2.4.2.8). Catalysed by hypoxanthine phosphoribosyltransferase: hpt (SATW20_05780).
- Adenine <=> Deoxyadenosine. Deoxyadenosine + Orthophosphate <=> Adenine + 2-Deoxy-D-ribose 1-phosphate (R02557, EC 2.4.2.1). Catalysed by purine-nucleoside phosphorylase: deoD1, deoD2.
- Deoxyadenosine => dAMP. ATP + Deoxyadenosine <=> ADP + dAMP (R02089, EC 2.7.1.76). Catalysed by deoxyadenosine/deoxycytidine kinase: SATW20_06260.
- dAMP <=> dADP. ATP + dAMP <=> ADP + dADP (R01547, EC 2.7.4.3). Catalysed by adenylate kinase: adk.
- Deoxyinosine <=> Hypoxanthine. Deoxyinosine + Orthophosphate <=> Hypoxanthine + 2-Deoxy-D-ribose 1-phosphate (R02748, EC 2.4.2.1). Catalysed by purine-nucleoside phosphorylase: deoD1, deoD2.
- AMP <=> Adenine. AMP + Diphosphate <=> Adenine + 5-Phospho-alpha-D-ribose 1-diphosphate (R00190, EC 2.4.2.7). Catalysed by adenine phosphoribosyltransferase: apt.
- Adenosine <=> Adenine. Adenosine + Orthophosphate <=> Adenine + alpha-D-Ribose 1-phosphate (R01561, EC 2.4.2.1). Catalysed by purine-nucleoside phosphorylase: deoD1, deoD2; purine-nucleoside/S-methyl-5'-thioadenosine phosphorylase / adenosine deaminase: SATW20_11810.
- Xanthine => Xanthosine 5'-phosphate. Xanthosine 5'-phosphate + Diphosphate <=> Xanthine + 5-Phospho-alpha-D-ribose 1-diphosphate (R02142, EC 2.4.2.22, 2.4.2.8). Catalysed by hypoxanthine phosphoribosyltransferase: hpt; xanthine phosphoribosyltransferase: xpt (SATW20_04540).
- Xanthosine <=> Xanthine. Xanthosine + Orthophosphate <=> Xanthine + alpha-D-Ribose 1-phosphate (R02297, EC 2.4.2.1). Catalysed by purine-nucleoside phosphorylase: deoD1, deoD2.
- Urea => HCO3- + Ammonia. Urea + 2 H2O <=> HCO3- + 2 Ammonia (R13420, EC 3.5.1.5). Catalysed by urease subunit alpha: ureC (SATW20_24210); urease subunit beta: ureB (SATW20_24200); urease subunit gamma: ureA (SATW20_24190).
- Carbamoyl phosphate => HCO3- + Ammonia. ATP + Ammonia + HCO3- <=> ADP + Carbamoyl phosphate + H2O (R00150, EC 2.7.2.2). Catalysed by carbamate kinase: SATW20_11620, arcC (SATW20_27700).
- P1,P4-Bis(5'-adenosyl)tetraphosphate => ADP. P1,P4-Bis(5'-adenosyl)tetraphosphate + H2O <=> 2 ADP (R00125, EC 3.6.1.41). Catalysed by bis(5'-nucleosyl)-tetraphosphatase (symmetrical): SATW20_15890.
- ATP => dATP. ATP + Formate <=> dATP + CO2 + H2O (R11634, EC 1.1.98.6). Catalysed by ribonucleoside-triphosphate reductase (formate): nrdD (SATW20_27550).
- GMP => IMP. IMP + Ammonia + NADP+ <=> GMP + NADPH + H+ (R01134, EC 1.7.1.7). Catalysed by GMP reductase: SATW20_13390.
- Guanine => GMP. GMP + Diphosphate <=> Guanine + 5-Phospho-alpha-D-ribose 1-diphosphate (R01229, EC 2.4.2.22, 2.4.2.8). Catalysed by hypoxanthine phosphoribosyltransferase: hpt; xanthine phosphoribosyltransferase: xpt.
- dGTP => dGMP. dGTP + H2O <=> dGMP + Diphosphate (R01855, EC 3.6.1.-). Catalysed by XTP/dITP diphosphohydrolase: SATW20_11450.
- Deoxyguanosine <=> dGMP. ATP + Deoxyguanosine <=> ADP + dGMP (R01967, EC 2.7.1.113). Catalysed by deoxyguanosine kinase: SATW20_06270.
- dGMP <=> dGDP. ATP + dGMP <=> ADP + dGDP (R02090, EC 2.7.4.8). Catalysed by guanylate kinase: gmk.
- N6-Succino-2-amino-2'-deoxyadenylate => dZMP. N6-Succino-2-amino-2'-deoxyadenylate <=> dZMP + Fumarate (R12851, EC 4.3.2.2). Catalysed by adenylosuccinate lyase: purB.
- dZMP => dZDP. dZMP + ATP <=> dZDP + ADP (R12852, EC 2.7.4.8). Catalysed by guanylate kinase: gmk.
- dZDP => dZTP. dZDP + ATP <=> dZTP + ADP (R12853, EC 2.7.4.6). Catalysed by nucleoside-diphosphate kinase: ndk.
- Deoxyguanosine <=> Guanine. Deoxyguanosine + Orthophosphate <=> Guanine + 2-Deoxy-D-ribose 1-phosphate (R01969, EC 2.4.2.1). Catalysed by purine-nucleoside phosphorylase: deoD1, deoD2.
- GTP => Guanosine 3'-diphosphate 5'-triphosphate. ATP + GTP <=> AMP + Guanosine 3'-diphosphate 5'-triphosphate (R00429, EC 2.7.6.5). Catalysed by GTP diphosphokinase / guanosine-3',5'-bis(diphosphate) 3'-diphosphatase: relA (SATW20_16280); GTP pyrophosphokinase: SATW20_10030, SATW20_26280.
- Guanosine 3',5'-bis(diphosphate) <=> GDP. Guanosine 3',5'-bis(diphosphate) + H2O <=> GDP + Diphosphate (R00336, EC 3.1.7.2). Catalysed by GTP diphosphokinase / guanosine-3',5'-bis(diphosphate) 3'-diphosphatase: relA.
- GTP => dGTP. GTP + Formate <=> dGTP + CO2 + H2O (R11633, EC 1.1.98.6). Catalysed by ribonucleoside-triphosphate reductase (formate): nrdD.
- IDP <=> ITP. ATP + IDP <=> ADP + ITP (R00722, EC 2.7.4.6). Catalysed by nucleoside-diphosphate kinase: ndk.
- ITP => IMP. ITP + H2O <=> IMP + Diphosphate (R00720, EC 3.6.1.66). Catalysed by XTP/dITP diphosphohydrolase: SATW20_11450.
- ADP-ribose => D-Ribose 5-phosphate. ADP-ribose + H2O <=> AMP + D-Ribose 5-phosphate (R01054, EC 3.6.1.13, 3.6.1.-). Catalysed by ADP-ribose diphosphatase: SATW20_14970.
- alpha-D-Ribose 1-phosphate <=> D-Ribose 5-phosphate (R01057, EC 5.4.2.2, 5.4.2.7). Catalysed by phosphoglucomutase: SATW20_26120; phosphopentomutase: drm (SATW20_01500).
- XTP => Xanthosine 5'-phosphate. XTP + H2O <=> Xanthosine 5'-phosphate + Diphosphate (R02720, EC 3.6.1.66). Catalysed by XTP/dITP diphosphohydrolase: SATW20_11450.
- dIDP <=> dITP. ATP + dIDP <=> ADP + dITP (R03530, EC 2.7.4.6). Catalysed by nucleoside-diphosphate kinase: ndk.
- dITP => 2'-Deoxyinosine 5'-phosphate. dITP + H2O <=> 2'-Deoxyinosine 5'-phosphate + Diphosphate (R03531, EC 3.6.1.66). Catalysed by XTP/dITP diphosphohydrolase: SATW20_11450.
- 2',3'-Cyclic AMP => 3'-AMP. 2',3'-Cyclic AMP + H2O <=> 3'-AMP (R03537, EC 3.1.4.16). Catalysed by 2',3'-cyclic-nucleotide 2'-phosphodiesterase / 3'-nucleotidase: SATW20_01560; 2',3'-cyclic-nucleotide 2'-phosphodiesterase: SATW20_12820.
- 3'-AMP => Adenosine. 3'-AMP + H2O <=> Adenosine + Orthophosphate (R01562, EC 3.1.3.6). Catalysed by 2',3'-cyclic-nucleotide 2'-phosphodiesterase / 3'-nucleotidase: SATW20_01560.
- 2',3'-Cyclic GMP => Guanosine 3'-phosphate. 2',3'-Cyclic GMP + H2O <=> Guanosine 3'-phosphate (R05135, EC 3.1.4.16). Catalysed by 2',3'-cyclic-nucleotide 2'-phosphodiesterase / 3'-nucleotidase: SATW20_01560; 2',3'-cyclic-nucleotide 2'-phosphodiesterase: SATW20_12820.
- Guanosine 3'-phosphate => Guanosine. Guanosine 3'-phosphate + H2O <=> Guanosine + Orthophosphate (R02148, EC 3.1.3.6). Catalysed by 2',3'-cyclic-nucleotide 2'-phosphodiesterase / 3'-nucleotidase: SATW20_01560.

Name of this pathway: Purine metabolism - Staphylococcus aureus subsp. aureus TW20 (MRSA)
KEGG pathway suw00230
Class: Metabolism > Nucleotide metabolism

Modules complete in this genome
- De novo purine biosynthesis, PRPP + glutamine => IMP (M00048)
- Adenine ribonucleotide biosynthesis, IMP => ADP,ATP (M00049)
- Guanine ribonucleotide biosynthesis, IMP => GDP,GTP (M00050)
- Deoxyribonucleotide biosynthesis, ADP/GDP/CDP/UDP => dATP/dGTP/dCTP/dUTP (M00053)
- PRPP biosynthesis, ribose-5P => PRPP (M00005)
